One subsystem of 177416.18 (emmamglass/PATHGENN), a genome-scale metabolic model of Francisella tularensis subsp. tularensis SCHU S4: 3 reactions and 1 gene.
The model file names no subsystems; reactions are grouped by the subsystem or pathway that their identifiers have in BiGG, VMH, KEGG or MetaCyc, so a group may be only a fragment of its pathway.
The model names genes by KEGG entries, such as ftu:FTT_1531. These are probably homologs, not this organism's own genes.

- (+)-7-Isojasmonic acid CoA + Acetyl-CoA <-> 3-Oxo-OPC4-CoA + CoA in the cytosol. rxn07689 (EC 2.3.1.16), encoded by ftu:FTT_1531.
- OPC6-CoA + Acetyl-CoA <-> 3-Oxo-OPC8-CoA + CoA in the cytosol. rxn07681 (EC 2.3.1.16), encoded by ftu:FTT_1531.
- OPC4-CoA + Acetyl-CoA <-> 3-Oxo-OPC6-CoA + CoA in the cytosol. rxn07685 (EC 2.3.1.16), encoded by ftu:FTT_1531.

Subsystem: alpha-Linolenic acid metabolism